One subsystem of Lreu_LR13 (Lactobacillus_reuteri_MM41A_GEM), a genome-scale metabolic model of Limosilactobacillus reuteri: 4 reactions and 2 genes.
The model file names no subsystems; reactions are grouped by the subsystem or pathway that their identifiers have in BiGG, VMH, KEGG or MetaCyc, so a group may be only a fragment of its pathway.

1. NADH hydratase
   H2O + NADH -> (R)-NADHX  (cytosol)
   Genes: s0001_missing or DKZ24_03620

2. NADH hydratase
   H2O + NADH -> Adenosine 5'-(3-{5-[(2S)-5-carbamoyl-2-hydroxy-3,4-dihydropyridin-1-yl]-5-deoxy-?-D-ribofuranosyl} dihydrogen diphosphate)  (cytosol)
   Genes: s0001_missing or DKZ24_03620

3. NADPH hydratase
   H2O + NADPH -> (R)-NADPHX  (cytosol)
   Genes: s0001_missing or DKZ24_03620

4. NADPH hydratase
   H2O + NADPH -> (S)-NADPHX  (cytosol)
   Genes: DKZ24_03620 or s0001_missing

Subsystem: Metabolite Repair